A KEGG organism pathway
Organism: Lelliottia sp. WB101 (Prokaryotes > Bacteria > Enterobacteria > Lelliottia) (part 1 of 10)
Derived from the reference map by orthology, which does not show that the pathway is active here.

[Reaction sequence 1]
(1) Acetyl-[acyl-carrier protein] + Malonyl-[acyl-carrier protein] <=> Acetoacetyl-[acp]. Acetyl-[acyl-carrier protein] + Malonyl-[acyl-carrier protein] <=> Acetoacetyl-[acp] + CO2 + Acyl-carrier protein (R04355, EC 2.3.1.179, 2.3.1.41). Catalysed by 3-oxoacyl-[acyl-carrier-protein] synthase I: DAI21_05850, DAI21_11715; 3-oxoacyl-[acyl-carrier-protein] synthase II: DAI21_05835, DAI21_18385.
(2) Acetoacetyl-[acp] <=> (3R)-3-Hydroxybutanoyl-[acyl-carrier protein]. (3R)-3-Hydroxybutanoyl-[acyl-carrier protein] + NADP+ <=> Acetoacetyl-[acp] + NADPH + H+ (R04533, EC 1.1.1.100). Catalysed by 3-oxoacyl-[acyl-carrier protein] reductase: DAI21_05840, DAI21_14175, DAI21_18395, DAI21_20835.
(3) (3R)-3-Hydroxybutanoyl-[acyl-carrier protein] <=> But-2-enoyl-[acyl-carrier protein]. (3R)-3-Hydroxybutanoyl-[acyl-carrier protein] <=> But-2-enoyl-[acyl-carrier protein] + H2O (R04428, EC 4.2.1.59). Catalysed by 3-hydroxyacyl-[acyl-carrier protein] dehydratase / trans-2-decenoyl-[acyl-carrier protein] isomerase: DAI21_18980; 3-hydroxyacyl-[acyl-carrier-protein] dehydratase: fabZ (DAI21_00340).
(4) But-2-enoyl-[acyl-carrier protein] <=> Butyryl-[acp]. Butyryl-[acp] + NAD+ <=> But-2-enoyl-[acyl-carrier protein] + NADH + H+ (R04429, EC 1.3.1.9). Catalysed by enoyl-[acyl-carrier protein] reductase I: fabI (DAI21_14840). Alternatively: Butyryl-[acp] + NADP+ <=> But-2-enoyl-[acyl-carrier protein] + NADPH + H+ (R04430, EC 1.3.1.10). Catalysed by enoyl-[acyl-carrier protein] reductase I: fabI.
(5) Butyryl-[acp] + Malonyl-[acyl-carrier protein] <=> 3-Oxohexanoyl-[acp]. Butyryl-[acp] + Malonyl-[acyl-carrier protein] <=> 3-Oxohexanoyl-[acp] + CO2 + Acyl-carrier protein (R04952, EC 2.3.1.179, 2.3.1.41). Catalysed by 3-oxoacyl-[acyl-carrier-protein] synthase I: DAI21_05850, DAI21_11715; 3-oxoacyl-[acyl-carrier-protein] synthase II: DAI21_05835, DAI21_18385.
(6) 3-Oxohexanoyl-[acp] <=> (3R)-3-Hydroxyhexanoyl-[acyl-carrier protein]. (3R)-3-Hydroxyhexanoyl-[acyl-carrier protein] + NADP+ <=> 3-Oxohexanoyl-[acp] + NADPH + H+ (R04953, EC 1.1.1.100). Catalysed by 3-oxoacyl-[acyl-carrier protein] reductase: DAI21_05840, DAI21_14175, DAI21_18395, DAI21_20835.
(7) (3R)-3-Hydroxyhexanoyl-[acyl-carrier protein] <=> trans-Hex-2-enoyl-[acp]. (3R)-3-Hydroxyhexanoyl-[acyl-carrier protein] <=> trans-Hex-2-enoyl-[acp] + H2O (R04954, EC 4.2.1.59). Catalysed by 3-hydroxyacyl-[acyl-carrier protein] dehydratase / trans-2-decenoyl-[acyl-carrier protein] isomerase: DAI21_18980; 3-hydroxyacyl-[acyl-carrier-protein] dehydratase: fabZ.
(8) trans-Hex-2-enoyl-[acp] <=> Hexanoyl-[acp]. Hexanoyl-[acp] + NAD+ <=> trans-Hex-2-enoyl-[acp] + NADH + H+ (R04955, EC 1.3.1.9). Catalysed by enoyl-[acyl-carrier protein] reductase I: fabI. Alternatively: Hexanoyl-[acp] + NADP+ <=> trans-Hex-2-enoyl-[acp] + NADPH + H+ (R04956, EC 1.3.1.10). Catalysed by enoyl-[acyl-carrier protein] reductase I: fabI.
(9) Hexanoyl-[acp] + Malonyl-[acyl-carrier protein] <=> 3-Oxooctanoyl-[acp]. Hexanoyl-[acp] + Malonyl-[acyl-carrier protein] <=> 3-Oxooctanoyl-[acp] + CO2 + Acyl-carrier protein (R04957, EC 2.3.1.179, 2.3.1.41). Catalysed by 3-oxoacyl-[acyl-carrier-protein] synthase I: DAI21_05850, DAI21_11715; 3-oxoacyl-[acyl-carrier-protein] synthase II: DAI21_05835, DAI21_18385.
(10) 3-Oxooctanoyl-[acp] <=> (3R)-3-Hydroxyoctanoyl-[acyl-carrier protein]. (3R)-3-Hydroxyoctanoyl-[acyl-carrier protein] + NADP+ <=> 3-Oxooctanoyl-[acp] + NADPH + H+ (R04536, EC 1.1.1.100). Catalysed by 3-oxoacyl-[acyl-carrier protein] reductase: DAI21_05840, DAI21_14175, DAI21_18395, DAI21_20835.
(11) (3R)-3-Hydroxyoctanoyl-[acyl-carrier protein] <=> trans-Oct-2-enoyl-[acp]. (3R)-3-Hydroxyoctanoyl-[acyl-carrier protein] <=> trans-Oct-2-enoyl-[acp] + H2O (R04537, EC 4.2.1.59). Catalysed by 3-hydroxyacyl-[acyl-carrier protein] dehydratase / trans-2-decenoyl-[acyl-carrier protein] isomerase: DAI21_18980; 3-hydroxyacyl-[acyl-carrier-protein] dehydratase: fabZ.
(12) trans-Oct-2-enoyl-[acp] <=> Octanoyl-[acp]. Octanoyl-[acp] + NAD+ <=> trans-Oct-2-enoyl-[acp] + NADH + H+ (R04958, EC 1.3.1.9). Catalysed by enoyl-[acyl-carrier protein] reductase I: fabI. Alternatively: Octanoyl-[acp] + NADP+ <=> trans-Oct-2-enoyl-[acp] + NADPH + H+ (R04959, EC 1.3.1.10). Catalysed by enoyl-[acyl-carrier protein] reductase I: fabI.
(13) Octanoyl-[acp] + Malonyl-[acyl-carrier protein] <=> 3-Oxodecanoyl-[acp]. Octanoyl-[acp] + Malonyl-[acyl-carrier protein] <=> 3-Oxodecanoyl-[acp] + CO2 + Acyl-carrier protein (R04960, EC 2.3.1.179, 2.3.1.41). Catalysed by 3-oxoacyl-[acyl-carrier-protein] synthase I: DAI21_05850, DAI21_11715; 3-oxoacyl-[acyl-carrier-protein] synthase II: DAI21_05835, DAI21_18385.
(14) 3-Oxodecanoyl-[acp] <=> (3R)-3-Hydroxydecanoyl-[acyl-carrier protein]. (3R)-3-Hydroxydecanoyl-[acyl-carrier protein] + NADP+ <=> 3-Oxodecanoyl-[acp] + NADPH (R04534, EC 1.1.1.100). Catalysed by 3-oxoacyl-[acyl-carrier protein] reductase: DAI21_05840, DAI21_14175, DAI21_18395, DAI21_20835.
(15) (3R)-3-Hydroxydecanoyl-[acyl-carrier protein] <=> trans-Dec-2-enoyl-[acp]. (3R)-3-Hydroxydecanoyl-[acyl-carrier protein] <=> trans-Dec-2-enoyl-[acp] + H2O (R04535, EC 4.2.1.59). Catalysed by 3-hydroxyacyl-[acyl-carrier protein] dehydratase / trans-2-decenoyl-[acyl-carrier protein] isomerase: DAI21_18980; 3-hydroxyacyl-[acyl-carrier-protein] dehydratase: fabZ.
(16) trans-Dec-2-enoyl-[acp] <=> Decanoyl-[acp]. Decanoyl-[acp] + NAD+ <=> trans-Dec-2-enoyl-[acp] + NADH + H+ (R04961, EC 1.3.1.9). Catalysed by enoyl-[acyl-carrier protein] reductase I: fabI. Alternatively: Decanoyl-[acp] + NADP+ <=> trans-Dec-2-enoyl-[acp] + NADPH + H+ (R04962, EC 1.3.1.10). Catalysed by enoyl-[acyl-carrier protein] reductase I: fabI.
(17) Decanoyl-[acp] + Malonyl-[acyl-carrier protein] <=> 3-Oxododecanoyl-[acp]. Decanoyl-[acp] + Malonyl-[acyl-carrier protein] <=> 3-Oxododecanoyl-[acp] + CO2 + Acyl-carrier protein (R04963, EC 2.3.1.179, 2.3.1.41). Catalysed by 3-oxoacyl-[acyl-carrier-protein] synthase I: DAI21_05850, DAI21_11715; 3-oxoacyl-[acyl-carrier-protein] synthase II: DAI21_05835, DAI21_18385.
(18) 3-Oxododecanoyl-[acp] <=> (3R)-3-Hydroxydodecanoyl-[acyl-carrier protein]. (3R)-3-Hydroxydodecanoyl-[acyl-carrier protein] + NADP+ <=> 3-Oxododecanoyl-[acp] + NADPH + H+ (R04964, EC 1.1.1.100). Catalysed by 3-oxoacyl-[acyl-carrier protein] reductase: DAI21_05840, DAI21_14175, DAI21_18395, DAI21_20835.
(19) (3R)-3-Hydroxydodecanoyl-[acyl-carrier protein] <=> trans-Dodec-2-enoyl-[acp]. (3R)-3-Hydroxydodecanoyl-[acyl-carrier protein] <=> trans-Dodec-2-enoyl-[acp] + H2O (R04965, EC 4.2.1.59). Catalysed by 3-hydroxyacyl-[acyl-carrier protein] dehydratase / trans-2-decenoyl-[acyl-carrier protein] isomerase: DAI21_18980; 3-hydroxyacyl-[acyl-carrier-protein] dehydratase: fabZ.
(20) trans-Dodec-2-enoyl-[acp] <=> Dodecanoyl-[acyl-carrier protein]. Dodecanoyl-[acyl-carrier protein] + NAD+ <=> trans-Dodec-2-enoyl-[acp] + NADH + H+ (R04724, EC 1.3.1.9). Catalysed by enoyl-[acyl-carrier protein] reductase I: fabI. Alternatively: Dodecanoyl-[acyl-carrier protein] + NADP+ <=> trans-Dodec-2-enoyl-[acp] + NADPH + H+ (R04725, EC 1.3.1.10). Catalysed by enoyl-[acyl-carrier protein] reductase I: fabI.
(21) Dodecanoyl-[acyl-carrier protein] + Malonyl-[acyl-carrier protein] <=> 3-Oxotetradecanoyl-[acp]. Dodecanoyl-[acyl-carrier protein] + Malonyl-[acyl-carrier protein] <=> 3-Oxotetradecanoyl-[acp] + CO2 + Acyl-carrier protein (R04726, EC 2.3.1.179, 2.3.1.41). Catalysed by 3-oxoacyl-[acyl-carrier-protein] synthase I: DAI21_05850, DAI21_11715; 3-oxoacyl-[acyl-carrier-protein] synthase II: DAI21_05835, DAI21_18385.
(22) 3-Oxotetradecanoyl-[acp] <=> (3R)-3-Hydroxytetradecanoyl-[acyl-carrier protein]. (3R)-3-Hydroxytetradecanoyl-[acyl-carrier protein] + NADP+ <=> 3-Oxotetradecanoyl-[acp] + NADPH + H+ (R04566, EC 1.1.1.100). Catalysed by 3-oxoacyl-[acyl-carrier protein] reductase: DAI21_05840, DAI21_14175, DAI21_18395, DAI21_20835.
(23) (3R)-3-Hydroxytetradecanoyl-[acyl-carrier protein] <=> trans-Tetradec-2-enoyl-[acp]. (3R)-3-Hydroxytetradecanoyl-[acyl-carrier protein] <=> trans-Tetradec-2-enoyl-[acp] + H2O (R04568, EC 4.2.1.59). Catalysed by 3-hydroxyacyl-[acyl-carrier protein] dehydratase / trans-2-decenoyl-[acyl-carrier protein] isomerase: DAI21_18980; 3-hydroxyacyl-[acyl-carrier-protein] dehydratase: fabZ.
(24) trans-Tetradec-2-enoyl-[acp] <=> Tetradecanoyl-[acp]. Tetradecanoyl-[acp] + NAD+ <=> trans-Tetradec-2-enoyl-[acp] + NADH + H+ (R04966, EC 1.3.1.9). Catalysed by enoyl-[acyl-carrier protein] reductase I: fabI. Alternatively: Tetradecanoyl-[acp] + NADP+ <=> trans-Tetradec-2-enoyl-[acp] + NADPH + H+ (R04967, EC 1.3.1.10). Catalysed by enoyl-[acyl-carrier protein] reductase I: fabI.
(25) Tetradecanoyl-[acp] + Malonyl-[acyl-carrier protein] <=> 3-Oxohexadecanoyl-[acp]. Tetradecanoyl-[acp] + Malonyl-[acyl-carrier protein] <=> 3-Oxohexadecanoyl-[acp] + CO2 + Acyl-carrier protein (R04968, EC 2.3.1.179, 2.3.1.41). Catalysed by 3-oxoacyl-[acyl-carrier-protein] synthase I: DAI21_05850, DAI21_11715; 3-oxoacyl-[acyl-carrier-protein] synthase II: DAI21_05835, DAI21_18385.
(26) 3-Oxohexadecanoyl-[acp] <=> (3R)-3-Hydroxypalmitoyl-[acyl-carrier protein]. (3R)-3-Hydroxypalmitoyl-[acyl-carrier protein] + NADP+ <=> 3-Oxohexadecanoyl-[acp] + NADPH + H+ (R04543, EC 1.1.1.100). Catalysed by 3-oxoacyl-[acyl-carrier protein] reductase: DAI21_05840, DAI21_14175, DAI21_18395, DAI21_20835.
(27) (3R)-3-Hydroxypalmitoyl-[acyl-carrier protein] <=> trans-Hexadec-2-enoyl-[acp]. (3R)-3-Hydroxypalmitoyl-[acyl-carrier protein] <=> trans-Hexadec-2-enoyl-[acp] + H2O (R04544, EC 4.2.1.59). Catalysed by 3-hydroxyacyl-[acyl-carrier protein] dehydratase / trans-2-decenoyl-[acyl-carrier protein] isomerase: DAI21_18980; 3-hydroxyacyl-[acyl-carrier-protein] dehydratase: fabZ.
(28) trans-Hexadec-2-enoyl-[acp] <=> Hexadecanoyl-[acp]. Hexadecanoyl-[acp] + NAD+ <=> trans-Hexadec-2-enoyl-[acp] + NADH + H+ (R04969, EC 1.3.1.9). Catalysed by enoyl-[acyl-carrier protein] reductase I: fabI. Alternatively: Hexadecanoyl-[acp] + NADP+ <=> trans-Hexadec-2-enoyl-[acp] + NADPH + H+ (R04970, EC 1.3.1.10). Catalysed by enoyl-[acyl-carrier protein] reductase I: fabI.

[Reaction sequence 2 (genes listed for only part of it)]
(1) Palmitoyl-CoA <=> trans-Hexadec-2-enoyl-CoA. Palmitoyl-CoA + FAD <=> trans-Hexadec-2-enoyl-CoA + FADH2 (R01279, EC 1.3.99.-). Catalysed by acyl-CoA dehydrogenase: fadE (DAI21_00105).
(2) trans-Hexadec-2-enoyl-CoA <=> (S)-3-Hydroxyhexadecanoyl-CoA. (S)-3-Hydroxyhexadecanoyl-CoA <=> trans-Hexadec-2-enoyl-CoA + H2O (R04738, EC 4.2.1.17). Catalysed by enoyl-CoA hydratase: DAI21_16105; 3-hydroxyacyl-CoA dehydrogenase / enoyl-CoA hydratase / 3-hydroxybutyryl-CoA epimerase: fadJ (DAI21_11665); 3-hydroxyacyl-CoA dehydrogenase / enoyl-CoA hydratase / 3-hydroxybutyryl-CoA epimerase / enoyl-CoA isomerase: fadB (DAI21_05510).
(3) (S)-3-Hydroxyhexadecanoyl-CoA <=> 3-Oxopalmitoyl-CoA. (S)-3-Hydroxyhexadecanoyl-CoA + NAD+ <=> 3-Oxopalmitoyl-CoA + NADH + H+ (R04737, EC 1.1.1.35). Catalysed by 3-hydroxyacyl-CoA dehydrogenase / enoyl-CoA hydratase / 3-hydroxybutyryl-CoA epimerase: fadJ; 3-hydroxyacyl-CoA dehydrogenase / enoyl-CoA hydratase / 3-hydroxybutyryl-CoA epimerase / enoyl-CoA isomerase: fadB.
(4) 3-Oxopalmitoyl-CoA <=> Tetradecanoyl-CoA + Acetyl-CoA. Tetradecanoyl-CoA + Acetyl-CoA <=> CoA + 3-Oxopalmitoyl-CoA (R03991, EC 2.3.1.16). Catalysed by acetyl-CoA acyltransferase: fadA (DAI21_05505), fadI (DAI21_11660).
(5) Tetradecanoyl-CoA <=> trans-Tetradec-2-enoyl-CoA. Tetradecanoyl-CoA + FAD <=> trans-Tetradec-2-enoyl-CoA + FADH2 (R03990, EC 1.3.99.-). Catalysed by acyl-CoA dehydrogenase: fadE.
(6) trans-Tetradec-2-enoyl-CoA <=> (S)-3-Hydroxytetradecanoyl-CoA. (S)-3-Hydroxytetradecanoyl-CoA <=> trans-Tetradec-2-enoyl-CoA + H2O (R04740, EC 4.2.1.17). Catalysed by enoyl-CoA hydratase: DAI21_16105; 3-hydroxyacyl-CoA dehydrogenase / enoyl-CoA hydratase / 3-hydroxybutyryl-CoA epimerase: fadJ; 3-hydroxyacyl-CoA dehydrogenase / enoyl-CoA hydratase / 3-hydroxybutyryl-CoA epimerase / enoyl-CoA isomerase: fadB.
(7) (S)-3-Hydroxytetradecanoyl-CoA <=> 3-Oxotetradecanoyl-CoA. (S)-3-Hydroxytetradecanoyl-CoA + NAD+ <=> 3-Oxotetradecanoyl-CoA + NADH (R04739, EC 1.1.1.35). Catalysed by 3-hydroxyacyl-CoA dehydrogenase / enoyl-CoA hydratase / 3-hydroxybutyryl-CoA epimerase: fadJ; 3-hydroxyacyl-CoA dehydrogenase / enoyl-CoA hydratase / 3-hydroxybutyryl-CoA epimerase / enoyl-CoA isomerase: fadB.
(8) 3-Oxotetradecanoyl-CoA <=> Lauroyl-CoA + Acetyl-CoA. Lauroyl-CoA + Acetyl-CoA <=> CoA + 3-Oxotetradecanoyl-CoA (R03858, EC 2.3.1.16). Catalysed by acetyl-CoA acyltransferase: fadA, fadI.
(9) Lauroyl-CoA <=> 2-trans-Dodecenoyl-CoA. Lauroyl-CoA + FAD <=> 2-trans-Dodecenoyl-CoA + FADH2 (R03857, EC 1.3.99.-). Catalysed by acyl-CoA dehydrogenase: fadE.
(10) 2-trans-Dodecenoyl-CoA <=> (S)-3-Hydroxydodecanoyl-CoA. (S)-3-Hydroxydodecanoyl-CoA <=> 2-trans-Dodecenoyl-CoA + H2O (R04170, EC 4.2.1.17). Catalysed by enoyl-CoA hydratase: DAI21_16105; 3-hydroxyacyl-CoA dehydrogenase / enoyl-CoA hydratase / 3-hydroxybutyryl-CoA epimerase: fadJ; 3-hydroxyacyl-CoA dehydrogenase / enoyl-CoA hydratase / 3-hydroxybutyryl-CoA epimerase / enoyl-CoA isomerase: fadB.
(11) (S)-3-Hydroxydodecanoyl-CoA <=> 3-Oxododecanoyl-CoA. (S)-3-Hydroxydodecanoyl-CoA + NAD+ <=> 3-Oxododecanoyl-CoA + NADH + H+ (R04741, EC 1.1.1.35). Catalysed by 3-hydroxyacyl-CoA dehydrogenase / enoyl-CoA hydratase / 3-hydroxybutyryl-CoA epimerase: fadJ; 3-hydroxyacyl-CoA dehydrogenase / enoyl-CoA hydratase / 3-hydroxybutyryl-CoA epimerase / enoyl-CoA isomerase: fadB.
(12) 3-Oxododecanoyl-CoA <=> Decanoyl-CoA + Acetyl-CoA. Decanoyl-CoA + Acetyl-CoA <=> CoA + 3-Oxododecanoyl-CoA (R04742, EC 2.3.1.16). Catalysed by acetyl-CoA acyltransferase: fadA, fadI.
(13) Decanoyl-CoA <=> trans-Dec-2-enoyl-CoA. Decanoyl-CoA + FAD <=> trans-Dec-2-enoyl-CoA + FADH2 (R04754, EC 1.3.99.-). Catalysed by acyl-CoA dehydrogenase: fadE.
(14) trans-Dec-2-enoyl-CoA <=> (S)-Hydroxydecanoyl-CoA. (S)-Hydroxydecanoyl-CoA <=> trans-Dec-2-enoyl-CoA + H2O (R04744, EC 4.2.1.17). Catalysed by enoyl-CoA hydratase: DAI21_16105; 3-hydroxyacyl-CoA dehydrogenase / enoyl-CoA hydratase / 3-hydroxybutyryl-CoA epimerase: fadJ; 3-hydroxyacyl-CoA dehydrogenase / enoyl-CoA hydratase / 3-hydroxybutyryl-CoA epimerase / enoyl-CoA isomerase: fadB.
(15) (S)-Hydroxydecanoyl-CoA <=> 3-Oxodecanoyl-CoA. Reaction R04743. No gene is listed for this step.
(16) 3-Oxodecanoyl-CoA <=> Octanoyl-CoA + Acetyl-CoA. Octanoyl-CoA + Acetyl-CoA <=> CoA + 3-Oxodecanoyl-CoA (R03778, EC 2.3.1.16). Catalysed by acetyl-CoA acyltransferase: fadA, fadI.
(17) Octanoyl-CoA <=> trans-Oct-2-enoyl-CoA. Octanoyl-CoA + FAD <=> trans-Oct-2-enoyl-CoA + FADH2 (R03777, EC 1.3.99.-). Catalysed by acyl-CoA dehydrogenase: fadE.
(18) trans-Oct-2-enoyl-CoA <=> (S)-3-Hydroxyoctanoyl-CoA. (S)-3-Hydroxyoctanoyl-CoA <=> trans-Oct-2-enoyl-CoA + H2O (R04746, EC 4.2.1.17). Catalysed by enoyl-CoA hydratase: DAI21_16105; 3-hydroxyacyl-CoA dehydrogenase / enoyl-CoA hydratase / 3-hydroxybutyryl-CoA epimerase: fadJ; 3-hydroxyacyl-CoA dehydrogenase / enoyl-CoA hydratase / 3-hydroxybutyryl-CoA epimerase / enoyl-CoA isomerase: fadB.
(19) (S)-3-Hydroxyoctanoyl-CoA <=> 3-Oxooctanoyl-CoA. (S)-3-Hydroxyoctanoyl-CoA + NAD+ <=> 3-Oxooctanoyl-CoA + NADH + H+ (R04745, EC 1.1.1.35). Catalysed by 3-hydroxyacyl-CoA dehydrogenase / enoyl-CoA hydratase / 3-hydroxybutyryl-CoA epimerase: fadJ; 3-hydroxyacyl-CoA dehydrogenase / enoyl-CoA hydratase / 3-hydroxybutyryl-CoA epimerase / enoyl-CoA isomerase: fadB.
(20) 3-Oxooctanoyl-CoA <=> Hexanoyl-CoA + Acetyl-CoA. Hexanoyl-CoA + Acetyl-CoA <=> CoA + 3-Oxooctanoyl-CoA (R04747, EC 2.3.1.16). Catalysed by acetyl-CoA acyltransferase: fadA, fadI.
(21) Hexanoyl-CoA <=> trans-Hex-2-enoyl-CoA. Hexanoyl-CoA + FAD <=> trans-Hex-2-enoyl-CoA + FADH2 (R04751, EC 1.3.99.-). Catalysed by acyl-CoA dehydrogenase: fadE.
(22) trans-Hex-2-enoyl-CoA <=> (S)-Hydroxyhexanoyl-CoA. (S)-Hydroxyhexanoyl-CoA <=> trans-Hex-2-enoyl-CoA + H2O (R04749, EC 4.2.1.17). Catalysed by enoyl-CoA hydratase: DAI21_16105; 3-hydroxyacyl-CoA dehydrogenase / enoyl-CoA hydratase / 3-hydroxybutyryl-CoA epimerase: fadJ; 3-hydroxyacyl-CoA dehydrogenase / enoyl-CoA hydratase / 3-hydroxybutyryl-CoA epimerase / enoyl-CoA isomerase: fadB.
(23) (S)-Hydroxyhexanoyl-CoA <=> 3-Oxohexanoyl-CoA. (S)-Hydroxyhexanoyl-CoA + NAD+ <=> 3-Oxohexanoyl-CoA + NADH + H+ (R04748, EC 1.1.1.35). Catalysed by 3-hydroxyacyl-CoA dehydrogenase / enoyl-CoA hydratase / 3-hydroxybutyryl-CoA epimerase: fadJ; 3-hydroxyacyl-CoA dehydrogenase / enoyl-CoA hydratase / 3-hydroxybutyryl-CoA epimerase / enoyl-CoA isomerase: fadB.
(24) 3-Oxohexanoyl-CoA <=> Butanoyl-CoA + Acetyl-CoA. Acetyl-CoA + Butanoyl-CoA <=> CoA + 3-Oxohexanoyl-CoA (R01177, EC 2.3.1.16, 2.3.1.9). Catalysed by acetyl-CoA C-acetyltransferase: DAI21_09030; acetyl-CoA acyltransferase: fadA, fadI.
(25) Butanoyl-CoA <=> Crotonoyl-CoA. Butanoyl-CoA + FAD <=> FADH2 + Crotonoyl-CoA (R01175, EC 1.3.99.-). Catalysed by acyl-CoA dehydrogenase: fadE.
(26) Crotonoyl-CoA <=> (S)-3-Hydroxybutanoyl-CoA. (S)-3-Hydroxybutanoyl-CoA <=> Crotonoyl-CoA + H2O (R03026, EC 4.2.1.17). Catalysed by enoyl-CoA hydratase: DAI21_16105; 3-hydroxyacyl-CoA dehydrogenase / enoyl-CoA hydratase / 3-hydroxybutyryl-CoA epimerase: fadJ; 3-hydroxyacyl-CoA dehydrogenase / enoyl-CoA hydratase / 3-hydroxybutyryl-CoA epimerase / enoyl-CoA isomerase: fadB.
(27) (S)-3-Hydroxybutanoyl-CoA <=> Acetoacetyl-CoA. (S)-3-Hydroxybutanoyl-CoA + NAD+ <=> Acetoacetyl-CoA + NADH + H+ (R01975, EC 1.1.1.35). Catalysed by 3-hydroxyacyl-CoA dehydrogenase / enoyl-CoA hydratase / 3-hydroxybutyryl-CoA epimerase: fadJ; 3-hydroxyacyl-CoA dehydrogenase / enoyl-CoA hydratase / 3-hydroxybutyryl-CoA epimerase / enoyl-CoA isomerase: fadB.
(28) Acetoacetyl-CoA <=> Acetyl-CoA. 2 Acetyl-CoA <=> CoA + Acetoacetyl-CoA (R00238, EC 2.3.1.16, 2.3.1.9). Catalysed by acetyl-CoA C-acetyltransferase: DAI21_09030; acetyl-CoA acyltransferase: fadA, fadI.

[Reaction sequence 3 (genes listed for only part of it)]
(1) GTP <=> Formamidopyrimidine nucleoside triphosphate. GTP + H2O <=> Formamidopyrimidine nucleoside triphosphate (R00428, EC 3.5.4.16). Catalysed by GTP cyclohydrolase IA: DAI21_12340.
(2) Formamidopyrimidine nucleoside triphosphate <=> 2,5-Diaminopyrimidine nucleoside triphosphate. Formamidopyrimidine nucleoside triphosphate + H2O <=> 2,5-Diaminopyrimidine nucleoside triphosphate + Formate (R05046, EC 3.5.4.16). Catalysed by GTP cyclohydrolase IA: DAI21_12340.
(3) 2,5-Diaminopyrimidine nucleoside triphosphate <=> 2,5-Diamino-6-(5'-triphosphoryl-3',4'-trihydroxy-2'-oxopentyl)-amino-4-oxopyrimidine (R05048, EC 3.5.4.16). Catalysed by GTP cyclohydrolase IA: DAI21_12340.
(4) 2,5-Diamino-6-(5'-triphosphoryl-3',4'-trihydroxy-2'-oxopentyl)-amino-4-oxopyrimidine <=> 7,8-Dihydroneopterin 3'-triphosphate. 7,8-Dihydroneopterin 3'-triphosphate + H2O <=> 2,5-Diamino-6-(5'-triphosphoryl-3',4'-trihydroxy-2'-oxopentyl)-amino-4-oxopyrimidine (R04639, EC 3.5.4.16). Catalysed by GTP cyclohydrolase IA: DAI21_12340.
(5) 7,8-Dihydroneopterin 3'-triphosphate <=> Dihydroneopterin phosphate. 7,8-Dihydroneopterin 3'-triphosphate + H2O <=> Dihydroneopterin phosphate + Diphosphate (R04638, EC 3.6.1.67). Catalysed by dihydroneopterin triphosphate diphosphatase: DAI21_13685.
(6) Dihydroneopterin phosphate <=> 7,8-Dihydroneopterin. Reaction R04621. No gene is listed for this step.
  Alternative to steps 5-6: 7,8-Dihydroneopterin 3'-triphosphate <=> 7,8-Dihydroneopterin. 7,8-Dihydroneopterin 3'-triphosphate + 3 H2O <=> 7,8-Dihydroneopterin + 3 Orthophosphate (R04620, EC 3.1.3.1). Catalysed by alkaline phosphatase: DAI21_21940.
(7) 7,8-Dihydroneopterin <=> 6-(Hydroxymethyl)-7,8-dihydropterin. 7,8-Dihydroneopterin <=> Glycolaldehyde + 6-(Hydroxymethyl)-7,8-dihydropterin (R03504, EC 4.1.2.25). Catalysed by 7,8-dihydroneopterin aldolase/epimerase/oxygenase: folB (DAI21_08055).
(8) 6-(Hydroxymethyl)-7,8-dihydropterin <=> 6-Hydroxymethyl-7,8-dihydropterin diphosphate. ATP + 6-(Hydroxymethyl)-7,8-dihydropterin <=> AMP + 6-Hydroxymethyl-7,8-dihydropterin diphosphate (R03503, EC 2.7.6.3). Catalysed by 2-amino-4-hydroxy-6-hydroxymethyldihydropteridine diphosphokinase: DAI21_00520.
(9) From the product of step 7: 6-(Hydroxymethyl)-7,8-dihydropterin <=> Dihydropteroate. 6-(Hydroxymethyl)-7,8-dihydropterin + 4-Aminobenzoate <=> Dihydropteroate + H2O (R03066, EC 2.5.1.15). Catalysed by dihydropteroate synthase: DAI21_07345.
(10) From the product of step 8: 6-Hydroxymethyl-7,8-dihydropterin diphosphate <=> Dihydropteroate. 6-Hydroxymethyl-7,8-dihydropterin diphosphate + 4-Aminobenzoate <=> Diphosphate + Dihydropteroate (R03067, EC 2.5.1.15). Catalysed by dihydropteroate synthase: DAI21_07345.
(11) Dihydropteroate <=> Dihydrofolate. ATP + Dihydropteroate + L-Glutamate <=> ADP + Orthophosphate + Dihydrofolate (R02237, EC 6.3.2.12, 6.3.2.17). Catalysed by dihydrofolate synthase / folylpolyglutamate synthase: DAI21_11755.
(12) Dihydrofolate <=> Tetrahydrofolate. Tetrahydrofolate + NAD+ <=> Dihydrofolate + NADH + H+ (R00936, EC 1.5.1.3). Catalysed by dihydrofolate reductase: DAI21_00950; dihydromonapterin reductase / dihydrofolate reductase: DAI21_16580. Alternatively: Tetrahydrofolate + NADP+ <=> Dihydrofolate + NADPH + H+ (R00939, EC 1.5.1.3). Catalysed by dihydrofolate reductase: DAI21_00950; dihydromonapterin reductase / dihydrofolate reductase: DAI21_16580.

[Reaction sequence 4]
(1) Acetyl-CoA + Oxaloacetate <=> Citrate. Citrate + CoA <=> Acetyl-CoA + H2O + Oxaloacetate (R00351, EC 2.3.3.1). Catalysed by citrate synthase: gltA (DAI21_20245).
(2) Citrate <=> Isocitrate. Citrate <=> cis-Aconitate + H2O (R01325, EC 4.2.1.3). Catalysed by aconitate hydratase: acnA (DAI21_14770); aconitate hydratase 2 / 2-methylisocitrate dehydratase: acnB (DAI21_00600). Then: Isocitrate <=> cis-Aconitate + H2O (R01900, EC 4.2.1.3). Catalysed by aconitate hydratase: acnA; aconitate hydratase 2 / 2-methylisocitrate dehydratase: acnB. Alternatively: Citrate <=> Isocitrate (R01324, EC 4.2.1.3). Catalysed by aconitate hydratase: acnA; aconitate hydratase 2 / 2-methylisocitrate dehydratase: acnB.
(3) Isocitrate <=> 2-Oxoglutarate. Isocitrate + NADP+ <=> Oxalosuccinate + NADPH + H+ (R01899, EC 1.1.1.42). Catalysed by isocitrate dehydrogenase: DAI21_18185. Then: Oxalosuccinate <=> 2-Oxoglutarate + CO2 (R00268, EC 1.1.1.42). Catalysed by isocitrate dehydrogenase: DAI21_18185. Alternatively: Isocitrate + NADP+ <=> 2-Oxoglutarate + CO2 + NADPH + H+ (R00267, EC 1.1.1.42). Catalysed by isocitrate dehydrogenase: DAI21_18185.
(4) 2-Oxoglutarate + Enzyme N6-(lipoyl)lysine => [Dihydrolipoyllysine-residue succinyltransferase] S-succinyldihydrolipoyllysine. 2-Oxoglutarate + Thiamin diphosphate <=> 3-Carboxy-1-hydroxypropyl-ThPP + CO2 (R00621, EC 1.2.4.2). Catalysed by 2-oxoglutarate dehydrogenase E1 component: DAI21_20210. Then: 3-Carboxy-1-hydroxypropyl-ThPP + Enzyme N6-(lipoyl)lysine <=> [Dihydrolipoyllysine-residue succinyltransferase] S-succinyldihydrolipoyllysine + Thiamin diphosphate (R03316, EC 1.2.4.2). Catalysed by 2-oxoglutarate dehydrogenase E1 component: DAI21_20210. Alternatively: 2-Oxoglutarate + Enzyme N6-(lipoyl)lysine <=> [Dihydrolipoyllysine-residue succinyltransferase] S-succinyldihydrolipoyllysine + CO2 (R01700, EC 1.2.4.2). Catalysed by 2-oxoglutarate dehydrogenase E1 component: DAI21_20210.
(5) [Dihydrolipoyllysine-residue succinyltransferase] S-succinyldihydrolipoyllysine => Succinyl-CoA + Enzyme N6-(dihydrolipoyl)lysine. Succinyl-CoA + Enzyme N6-(dihydrolipoyl)lysine <=> CoA + [Dihydrolipoyllysine-residue succinyltransferase] S-succinyldihydrolipoyllysine (R02570, EC 2.3.1.61). Catalysed by 2-oxoglutarate dehydrogenase E2 component (dihydrolipoamide succinyltransferase): DAI21_20205.
(6) Enzyme N6-(dihydrolipoyl)lysine <=> Enzyme N6-(lipoyl)lysine. Enzyme N6-(dihydrolipoyl)lysine + NAD+ <=> Enzyme N6-(lipoyl)lysine + NADH + H+ (R07618, EC 1.8.1.4). Catalysed by dihydrolipoyl dehydrogenase: lpdA (DAI21_00620).
(7) Succinyl-CoA <=> Succinate. ATP + Succinate + CoA <=> ADP + Orthophosphate + Succinyl-CoA (R00405, EC 6.2.1.5). Catalysed by succinyl-CoA synthetase alpha subunit: DAI21_20195; succinyl-CoA synthetase beta subunit: DAI21_20200.
(8) Succinate <=> Fumarate. Quinone + Succinate <=> Hydroquinone + Fumarate (R02164, EC 1.3.5.1). Catalysed by succinate dehydrogenase flavoprotein subunit: DAI21_20220; succinate dehydrogenase iron-sulfur subunit: sdhB (DAI21_20215); succinate dehydrogenase cytochrome b subunit: DAI21_20230; succinate dehydrogenase membrane anchor subunit: DAI21_20225; succinate dehydrogenase flavoprotein subunit: DAI21_02285; succinate dehydrogenase iron-sulfur subunit: DAI21_02290; succinate dehydrogenase subunit C: DAI21_02295; succinate dehydrogenase subunit D: DAI21_02300.
(9) Fumarate <=> (S)-Malate. (S)-Malate <=> Fumarate + H2O (R01082, EC 4.2.1.2). Catalysed by fumarate hydratase D: DAI21_17025; fumarate hydratase, class I: DAI21_13105, DAI21_16650; fumarate hydratase, class II: fumC (DAI21_16645).
(10) (S)-Malate <=> Oxaloacetate. (S)-Malate + NAD+ <=> Oxaloacetate + NADH + H+ (R00342, EC 1.1.1.37). Catalysed by malate dehydrogenase: DAI21_07020. Alternatively: (S)-Malate + Quinone <=> Oxaloacetate + Hydroquinone (R00361, EC 1.1.5.4). Catalysed by malate dehydrogenase (quinone): mqo (DAI21_12135).

[Reaction sequence 5]
(1) beta-D-Glucose 6-phosphate <=> D-Glucono-1,5-lactone 6-phosphate. beta-D-Glucose 6-phosphate + NADP+ <=> D-Glucono-1,5-lactone 6-phosphate + NADPH + H+ (R02736, EC 1.1.1.363, 1.1.1.49). Catalysed by glucose-6-phosphate 1-dehydrogenase: zwf (DAI21_13745). Alternatively: beta-D-Glucose 6-phosphate + NAD+ <=> D-Glucono-1,5-lactone 6-phosphate + NADH + H+ (R10907, EC 1.1.1.363). Catalysed by glucose-6-phosphate 1-dehydrogenase: zwf.
(2) D-Glucono-1,5-lactone 6-phosphate <=> 6-Phospho-D-gluconate. D-Glucono-1,5-lactone 6-phosphate + H2O <=> 6-Phospho-D-gluconate (R02035, EC 3.1.1.31). Catalysed by 6-phosphogluconolactonase: DAI21_01805, DAI21_20000.
(3) 6-Phospho-D-gluconate <=> D-Ribulose 5-phosphate. 6-Phospho-D-gluconate + NADP+ <=> D-Ribulose 5-phosphate + CO2 + NADPH + H+ (R01528, EC 1.1.1.44). Catalysed by 6-phosphogluconate dehydrogenase: DAI21_12880. Alternatively: 6-Phospho-D-gluconate + NAD+ <=> D-Ribulose 5-phosphate + CO2 + NADH + H+ (R10221, EC 1.1.1.343). Catalysed by 6-phosphogluconate dehydrogenase: DAI21_12880.
(4) D-Ribulose 5-phosphate <=> D-Xylulose 5-phosphate (R01529, EC 5.1.3.1). Catalysed by ribulose-phosphate 3-epimerase: DAI21_06320.
(5) From the product of step 3: D-Ribulose 5-phosphate <=> D-Ribose 5-phosphate. D-Ribose 5-phosphate <=> D-Ribulose 5-phosphate (R01056, EC 5.3.1.6). Catalysed by ribose 5-phosphate isomerase A: DAI21_08830.
(6) D-Ribose 5-phosphate + D-Xylulose 5-phosphate <=> Sedoheptulose 7-phosphate + D-Glyceraldehyde 3-phosphate. Sedoheptulose 7-phosphate + D-Glyceraldehyde 3-phosphate <=> D-Ribose 5-phosphate + D-Xylulose 5-phosphate (R01641, EC 2.2.1.1). Catalysed by transketolase: tkt (DAI21_08785), tkt (DAI21_11380), DAI21_11860, DAI21_11865.
(7) Sedoheptulose 7-phosphate + D-Glyceraldehyde 3-phosphate <=> D-Erythrose 4-phosphate + D-Fructose 6-phosphate (R08575, EC 2.2.1.2). Catalysed by transaldolase: tal (DAI21_01100), tal (DAI21_11385).
(8) D-Erythrose 4-phosphate + D-Xylulose 5-phosphate <=> D-Fructose 6-phosphate + D-Glyceraldehyde 3-phosphate. D-Fructose 6-phosphate + D-Glyceraldehyde 3-phosphate <=> D-Erythrose 4-phosphate + D-Xylulose 5-phosphate (R01067, EC 2.2.1.1). Catalysed by transketolase: tkt, DAI21_11860, DAI21_11865.
(9) D-Fructose 6-phosphate <=> alpha-D-Glucose 6-phosphate. alpha-D-Glucose 6-phosphate <=> D-Fructose 6-phosphate (R13199, EC 5.3.1.9). Catalysed by glucose-6-phosphate isomerase: DAI21_03130.
(10) alpha-D-Glucose 6-phosphate <=> beta-D-Glucose 6-phosphate (R02739, EC 5.1.3.15, 5.3.1.9). Catalysed by glucose-6-phosphate 1-epimerase: DAI21_18065; glucose-6-phosphate isomerase: DAI21_03130.

[Reaction sequence 6]
(1) Pyruvate <=> (S)-2-Acetolactate. (S)-2-Acetolactate + CO2 <=> 2 Pyruvate (R00226, EC 2.2.1.6). Catalysed by acetolactate synthase I/II/III large subunit: DAI21_00810, DAI21_04210, DAI21_05155, alsS (DAI21_15680); acetolactate synthase I/III small subunit: DAI21_00805, DAI21_04205; acetolactate synthase II small subunit: DAI21_05160.
(2) (S)-2-Acetolactate <=> 3-Hydroxy-3-methyl-2-oxobutanoic acid (R05071, EC 1.1.1.86). Catalysed by ketol-acid reductoisomerase: DAI21_05185.
(3) 3-Hydroxy-3-methyl-2-oxobutanoic acid => (R)-2,3-Dihydroxy-3-methylbutanoate. (R)-2,3-Dihydroxy-3-methylbutanoate + NADP+ <=> 3-Hydroxy-3-methyl-2-oxobutanoic acid + NADPH + H+ (R04440, EC 1.1.1.86). Catalysed by ketol-acid reductoisomerase: DAI21_05185.
  Alternative to steps 2-3: (S)-2-Acetolactate => (R)-2,3-Dihydroxy-3-methylbutanoate. (R)-2,3-Dihydroxy-3-methylbutanoate + NADP+ <=> (S)-2-Acetolactate + NADPH + H+ (R04439, EC 1.1.1.86). Catalysed by ketol-acid reductoisomerase: DAI21_05185.

Name of this pathway: Metabolic pathways - Lelliottia sp. WB101
KEGG pathway lew01100
Class: Pathway map
